De Novo Triacylglycerol Biosynthesis TG(14:0/24:0/20:3(5Z,8Z,11Z)) (SMP0151118, PW152787)

Organism: Bos taurus
Category: Metabolite Pathway / Metabolic
Propagated by homology from SMP0016368

Description:
A triglyceride (TG, triacylglycerol, TAG, or triacylglyceride) is an ester derived from glycerol and three fatty acids. Triglycerides are the main constituents of body fat in humans and other animals, as well as vegetable fat. They are also present in the blood to enable the bidirectional transference of adipose fat and blood glucose from the liver, and are a major component of human skin oils. (Wikipedia) De novo biosynthesis of triglycerides is also known as the phosphatidic acid pathway, and it is mainly associated with the liver and adipose tissue. All membrane-localized enzymes are coloured dark green in the image. First, dihydroxyacetone phosphate (or glycerone phosphate) from glycolysis is used by the cytosolic enzyme glycerol-3-phosphate dehydrogenase [NAD(+)] to synthesize sn-glycerol 3-phosphate. Second, the mitochondrial outer membrane enzyme glycerol-3-phosphate acyltransferase esterifies an acyl-group to the sn-1 position of sn-glycerol 3-phosphate to form 1-acyl-sn-glycerol 3-phosphate (lysophosphatidic acid or LPA). The next three steps are localized to the endoplasmic reticulum membrane. The enzyme 1-acyl-sn-glycerol-3-phosphate acyltransferase converts LPA into phosphatidic acid (1,2-diacyl-sn-glycerol 3-phosphate) by esterifying an acyl-group to the sn-2 position of the glycerol backbone. Next, magnesium-dependent phosphatidate phosphatase catalyzes the conversion of phosphatidic acid into diacylglycerol. Last, the enzyme diacylglycerol O-acyltransferase synthesizes triacylglycerol from diacylglycerol and a fatty acyl-CoA.

Reactions among these elements:
1. Dihydroxyacetone phosphate + NADH => Glycerol 3-phosphate + NAD; enzyme: Glycerol-3-phosphate dehydrogenase [NAD(+)], cytoplasmic (GPD1)
2. Tetradecanoyl-CoA  + Glycerol 3-phosphate => Coenzyme A + LysoPA(14:0/0:0); enzyme: Glycerol-3-phosphate acyltransferase (GNPAT), glycerol-3-phosphate acyltransferase
3. LysoPA(14:0/0:0) + Tetracosanoyl-CoA   => Coenzyme A + PA(14:0/24:0); enzyme: 1-Acyl-sn-glycerol-3-phosphate acyltransferase (AGPAT1)
4. PA(14:0/24:0) + Water => DG(14:0/24:0/0:0) + Phosphate; enzyme: Phosphatidate phosphatase
5. DG(14:0/24:0/0:0) + Meadoyl-CoA => TG(14:0/24:0/20:3(5Z,8Z,11Z)) + Coenzyme A; enzyme: Diacylglycerol O-acyltransferase

Proteins:
Glycerol-3-phosphate dehydrogenase [NAD(+)], cytoplasmic (GPD1, Q5EA88)

Metabolites:
Coenzyme A; DG(14:0/24:0/0:0); Dihydroxyacetone phosphate; Glycerol 3-phosphate; Hydrogen Ion; LysoPA(14:0/0:0); Meadoyl-CoA; NAD; NADH; PA(14:0/24:0); Phosphate; Tetracosanoyl-CoA  ; Tetradecanoyl-CoA ; TG(14:0/24:0/20:3(5Z,8Z,11Z)); Water

References:
PMID 16305752, PMID 16276094, PMID 11860120, PMID 19393038, PMID 11827942, PMID 12077321